Glycine, serine and threonine metabolism in Rhodanobacter denitrificans
Subsystem of KBase model GCF_000230695.2, a genome-scale metabolic model of Rhodanobacter denitrificans. It holds 20 reactions and 23 genes.
The model file names no subsystems; reactions are grouped by the subsystem or pathway that their identifiers have in BiGG, VMH, KEGG or MetaCyc, so a group may be only a fragment of its pathway.

reaction | equation | compartment | EC | gene rule | PMID
rxn00337_c0: ATP:L-aspartate 4-phosphotransferase | ATP + L-Aspartate <-> ADP + 4-Phospho-L-aspartate | cytosol | 2.7.2.4 | R2APBS1_RS15515 and R2APBS1_RS17715 and R2APBS1_RS03070 | -
rxn01643_c0: L-Aspartate-4-semialdehyde:NADP+ oxidoreductase (phosphorylating) | NADPH + H+ + 4-Phospho-L-aspartate -> NADP + Phosphate + L-Aspartate4-semialdehyde | cytosol | 1.2.1.11 | R2APBS1_RS06590 | -
rxn01301_c0: L-Homoserine:NAD+ oxidoreductase | NAD + L-Homoserine <-> NADH + H+ + L-Aspartate4-semialdehyde | cytosol | 1.1.1.3 | R2APBS1_RS17715 and R2APBS1_RS03070 | -
rxn01302_c0: L-Homoserine:NADP+ oxidoreductase | NADP + L-Homoserine <-> NADPH + H+ + L-Aspartate4-semialdehyde | cytosol | 1.1.1.3 | R2APBS1_RS17715 and R2APBS1_RS03070 | -
rxn01300_c0: ATP:L-homoserine O-phosphotransferase | ATP + L-Homoserine <-> ADP + H+ + O-Phospho-L-homoserine | cytosol | 2.7.1.39 | R2APBS1_RS17720 | -
rxn01069_c0: O-phospho-L-homoserine phosphate-lyase (adding water;L-threonine-forming) | H2O + O-Phospho-L-homoserine -> Phosphate + L-Threonine | cytosol | 4.2.3.1, 4.2.99.2 | R2APBS1_RS17725 | -
rxn00737_c0: L-threonine ammonia-lyase (2-oxobutanoate-forming) | L-Threonine -> NH3 + 2-Oxobutyrate | cytosol | 4.3.1.19 | R2APBS1_RS17865 or R2APBS1_RS17775 | -
rxn01068_c0: L-Threonine:NAD+ oxidoreductase | NAD + L-Threonine <-> NADH + H+ + L-2-Amino-acetoacetate | cytosol | 1.1.1.103 | R2APBS1_RS07650 | -
rxn00274_c0: Acetyl-CoA:glycine C-acetyltransferase | Acetyl-CoA + Glycine <-> CoA + L-2-Amino-acetoacetate | cytosol | 2.3.1.29 | R2APBS1_RS07640 | -
rxn00541_c0: L-threonine acetaldehyde-lyase (glycine-forming) | L-Threonine <-> Glycine + Acetaldehyde | cytosol | 4.1.2.5 | R2APBS1_RS15725 | -
rxn00692_c0: 5,10-Methylenetetrahydrofolate:glycine hydroxymethyltransferase | H2O + Glycine + 5-10-Methylenetetrahydrofolate <-> L-Serine + Tetrahydrofolate | cytosol | 2.1.2.1 | R2APBS1_RS03745 | -
rxn00165_c0: L-serine ammonia-lyase | L-Serine -> NH3 + Pyruvate | cytosol | 4.2.1.13, 4.3.1.17, 4.3.1.19 | R2APBS1_RS03115 | -
rxn01964_c0: L-serine hydro-lyase [adding 1-C-(indol-3-yl)glycerol 3-phosphate; L-tryptophan and glyceraldehyde-3-phosphate-forming] | L-Serine + Indoleglycerol phosphate -> H2O + L-Tryptophan + Glyceraldehyde3-phosphate | cytosol | 4.2.1.20 | R2APBS1_RS06620 and R2APBS1_RS06625 | -
rxn06600_c0: S-aminomethyldihydrolipoylprotein:(6S)-tetrahydrofolate aminomethyltransferase (ammonia-forming) | Tetrahydrofolate + S-Aminomethyldihydrolipoylprotein -> NH3 + 5-10-Methylenetetrahydrofolate + Dihydrolipolprotein | cytosol | 2.1.2.10 | R2APBS1_RS02880 and R2APBS1_RS02875 | -
rxn06493_c0: dihydrolipoylprotein:NAD+ oxidoreductase | NAD + Dihydrolipolprotein <-> NADH + H+ + Lipoylprotein | cytosol | 1.8.1.4 | (R2APBS1_RS02880 and R2APBS1_RS07805) or R2APBS1_RS02880 | -
rxn06377_c0: glycine:lipoylprotein oxidoreductase (decarboxylating and acceptor-aminomethylating) | Glycine + H+ + Lipoylprotein -> CO2 + S-Aminomethyldihydrolipoylprotein | cytosol | 1.4.4.2 | R2APBS1_RS07805 | -
rxn01101_c0: 3-Phospho-D-glycerate:NAD+ 2-oxidoreductase | NAD + 3-Phosphoglycerate <-> NADH + H+ + 3-Phosphonooxypyruvate | cytosol | 1.1.1.95 | R2APBS1_RS06585 and R2APBS1_RS05165 | -
rxn02914_c0: 3-Phosphoserine:2-oxoglutarate aminotransferase | 2-Oxoglutarate + phosphoserine <-> L-Glutamate + 3-Phosphonooxypyruvate | cytosol | 2.6.1.52 | R2APBS1_RS07925 | -
rxn00742_c0: L-cystathionine cysteine-lyase (deaminating; 2-oxobutanoate-forming) | H2O + Cystathionine -> NH3 + L-Cysteine + 2-Oxobutyrate | cytosol | 4.4.1.1 | R2APBS1_RS02785 | -
rxn10770_c0: choline dehydrogenase | NAD + Choline <-> NADH + H+ + Betaine aldehyde | cytosol | 1.1.1.1 | R2APBS1_RS02910 | -